iZM4_478 (danlab-uw/zmRBA): Glycolysis/Gluconeogenesis
Organism: Zymomonas mobilis subsp. mobilis ZM4 = ATCC 31821
11 reactions and 14 genes.

1. enolase (ENO), EC 4.2.1.11
   D-Glycerate 2-phosphate <-> H2O + Phosphoenolpyruvate  (cytoplasm)
   Genes: ZMO1608

2. pyruvate kinase (PYK), EC 2.7.1.40
   ADP + H+ + Phosphoenolpyruvate -> ATP + Pyruvate  (cytoplasm)
   Genes: ZMO0152

3. pyruvate dehydrogenase (PDH), EC 1.2.4.1
   Coenzyme A + Nicotinamide adenine dinucleotide + Pyruvate -> Acetyl-CoA + CO2 + Nicotinamide adenine dinucleotide - reduced  (cytoplasm)
   Genes: ZMO1605 and ZMO1606 and ZMO0510 and ZMO0512

4. fructose-bisphosphate aldolase (FBA), EC 4.1.2.13
   D-Fructose 1,6-bisphosphate <-> Dihydroxyacetone phosphate + Glyceraldehyde 3-phosphate  (cytoplasm)
   Genes: ZMO0179

5. triose-phosphate isomerase (TPI), EC 5.3.1.1
   Dihydroxyacetone phosphate <-> Glyceraldehyde 3-phosphate  (cytoplasm)
   Genes: ZMO0465

6. glyceraldehyde-3-phosphate dehydrogenase (GAPD), EC 1.2.1.12
   Glyceraldehyde 3-phosphate + Nicotinamide adenine dinucleotide + Phosphate <-> 3-Phospho-D-glyceroyl phosphate + H+ + Nicotinamide adenine dinucleotide - reduced  (cytoplasm)
   Genes: ZMO0177

7. phosphoglycerate kinase (PGK), EC 2.7.2.3
   3-Phospho-D-glycerate + ATP <-> 3-Phospho-D-glyceroyl phosphate + ADP  (cytoplasm)
   Genes: ZMO0178

8. fructose-bisphosphatase (FBP), EC 3.1.3.11
   D-Fructose 1,6-bisphosphate + H2O -> D-Fructose 6-phosphate + Phosphate  (cytoplasm)
   Genes: ZMO0482

9. glucose-6-phosphate isomerase (PGI), EC 5.3.1.9
   D-Glucose 6-phosphate <-> D-Fructose 6-phosphate  (cytoplasm)
   Genes: ZMO1212

10. hexokinase (D-glucose:ATP) (HEX1), EC 2.7.1.1
   ATP + D-Glucose -> ADP + D-Glucose 6-phosphate + H+  (cytoplasm)
   Genes: ZMO0369

11. phosphoglycerate mutase (PGM), EC 5.4.2.1
   D-Glycerate 2-phosphate <-> 3-Phospho-D-glycerate  (cytoplasm)
   Genes: ZMO1240

Genes: ZMO1608, ZMO0179, ZMO0482, ZMO0177, ZMO0369, ZMO1605, ZMO1606, ZMO0510, ZMO0512, ZMO1212, ZMO0178, ZMO1240, ZMO0152, ZMO0465